Urea cycle in Escherichia coli P0299438 9
Subsystem of AGORA2 Escherichia coli P0299438 9, a genome-scale metabolic model of Escherichia coli P0299438 9, version 2.01. It holds 7 reactions and 9 genes.

reaction | equation | compartment | EC | gene rule | PMID
N-acetylglutamate synthase | Acetyl-CoA + L-glutamate => N-acetyl-L-glutamate(2-) + CoA + H+ | cytosol | 2.3.1.1 | 1116044.3.2949_1.peg | -
Acetylornithine deacetylase, reversible | N(2)-acetyl-L-ornithine + H2O <=> Acetate + Ornithine | cytosol | 3.5.1.14, 3.5.1.16 | 1116044.3.1495_14.peg or 1116044.3.1892_10.peg or 1116044.3.2767.peg or 1116044.3.3517.peg | -
ornithine carbamoyltransferase | Carbamoyl phosphate + Ornithine <=> L-citrulline + H+ + phosphate | cytosol | 2.1.3.3 | 1116044.3.4510_21.peg | -
Ornithine Decarboxylase | H+ + Ornithine => CO2 + Putrescine | cytosol | 4.1.1.17 | ECP02994389_RS15770 | -
Spermidine Synthase | S-Adenosylmethioninamine + Putrescine => 5-Methylthioadenosine + H+ + Spermidine | cytosol | 2.5.1.16 | ECP02994389_RS00560 | -
N-acetyl-g-glutamyl-phosphate reductase | 2-acetamido-5-oxopentanoate + NADP+ + phosphate <=> N-acetyl-L-gamma-glutamyl phosphate(3-) + H+ + NADPH | cytosol | 1.2.1.38 | 1116044.3.4220.peg | -
L-Glutamate 5-Semialdehyde Dehydratase (Spontaneous) | L-Glutamate 5-semialdehyde => 1-Pyrroline-5-carboxylate + H2O + H+ | cytosol | - | - | -

Genes: 1116044.3.2949_1.peg, 1116044.3.1495_14.peg, 1116044.3.1892_10.peg, 1116044.3.2767.peg, 1116044.3.3517.peg, 1116044.3.4220.peg, 1116044.3.4510_21.peg, ECP02994389_RS15770, ECP02994389_RS00560